mitoMAP (BondonMickael/M_xanthus-E_coli-Predation): Glycolysis
Organism: Mus musculus
3 reactions and 12 genes.

1. HEX1 ATP + alpha-D-Glucose --> ADP + alpha-D-Glucose 6-phosphate, EC 2.7.1.1, 2.7.1.2
   ATP + D-Glucose => H + ADP + D-Glucose 6-phosphate  (cytosol)
   Genes: Hk1 or Hk2 or Hk3 or Gck or ENSG00000156515 or ENSG00000159399 or ENSG00000160883 or ENSG00000106633

2. PFK ATP + beta-D-Fructose 6-phosphate --> ADP + beta-D-Fructose 1,6-bisphosphate, EC 2.7.1.11
   ATP + D-Fructose 6-phosphate => H + ADP + D-Fructose 1,6-bisphosphate  (cytosol)
   Genes: Pfkm or ENSG00000152556

3. r0122  GDP + Phosphoenolpyruvate --> GTP + Pyruvate, EC 2.7.1.40
   H + Phosphoenolpyruvate + GDP => Pyruvate + GTP  (cytosol)
   Genes: Pkm or ENSG00000067225